CDP-diacylglycerol biosynthesis I in an organism or community that the file does not name
Subsystem of bin_017 (David-Lee86/min-com-choc), a genome-scale metabolic model of an organism or community that the file does not name. It holds 4 reactions and 5 genes.

1. sn-Glycerol-3-phosphate:NAD+ 2-oxidoreductase (GLYC3PDEHYDROGBIOSYN-RXN)
   glycerone phosphate + NAD(P)H + H+ => sn-glycerol 3-phosphate + NAD(P)+  (cytosol)
   Genes: bin_017_contig6_283300_284169_+

2. stearoyl-glycerol-3-phosphate O-acyltransferase (RXN-1381)
   an acyl-CoA + sn-glycerol 3-phosphate => a 2-lysophosphatidate + CoA  (cytosol)
   Genes: bin_017_contig9_47549_47839_+

3. 1-acyl-sn-glycero-3-phosphate acyltransferase (RXN-1623)
   an acyl-CoA + a 2-lysophosphatidate => a phosphatidate + CoA  (cytosol)
   Genes: (bin_017_contig6_152729_153685_+) or (bin_017_contig2_48509_49261_+)

4. CDP diglyceride pyrophosphorylase (CDPDIGLYSYN-RXN)
   CTP + a phosphatidate + H+ => a CDP-diacylglycerol + diphosphate  (cytosol)
   Genes: bin_017_contig6_354794_355624_-

Genes: bin_017_contig9_47549_47839_+, bin_017_contig6_354794_355624_-, bin_017_contig6_152729_153685_+, bin_017_contig2_48509_49261_+, bin_017_contig6_283300_284169_+